A KEGG organism pathway
Organism: Salmonella enterica subsp. enterica serovar Typhimurium U288 (Prokaryotes > Bacteria > Enterobacteria > Salmonella)
Genes are placed on KEGG's reference pathway by orthology. The organism may not use every step.
Only part of this genome's gene assignments is listed here.

## Genes
- folA (STU288_00435): dihydrofolate reductase [K00287; EC 1.5.1.3]
- metH (STU288_21025): B12-dependent methionine synthase [K00548; EC 2.1.1.13]
- thyA (STU288_15170): thymidylate synthase [K00560; EC 2.1.1.45]
- glyA (STU288_09135): serine hydroxymethyltransferase [K00600; EC 2.1.2.1]
- STU288_15490: 5-formyltetrahydrofolate cyclo-ligase family protein [K01934; EC 6.3.3.2]

The pathway described above: Folate transport and metabolism - Salmonella enterica subsp. enterica serovar Typhimurium U288
KEGG pathway setu04981
Class: Organismal Systems > Digestive system
